One subsystem of AGORA2 Helicobacter pylori Hp A 9, a genome-scale metabolic model of Helicobacter pylori Hp A 9, version 2.01: 6 reactions and 7 genes.
Reactions are grouped by the subsystem they have in other AGORA2 strains.

reaction | equation | compartment | EC | gene rule | PMID
3, 4-Dihydroxyphenylethyleneglycol:NAD+ Oxidoreductase | 3,4-Dihydroxymandelaldehyde + H+ + NADH <=> 3,4-Dihydroxyphenylethyleneglycol + NAD+ | cytoplasm | 1.1.1.1 | AYS31_RS07470 or AYS31_RS01740 | -
Arogenate dehydrogenase (NAD+) | L-Arogenate + NAD+ <=> CO2 + NADH + L-tyrosine | cytoplasm | 1.3.1.43 | 992034.3.1494_24.peg | -
Tyrosine Transaminase | 2-Oxoglutarate + L-tyrosine <=> 3-(4-hydroxyphenyl)pyruvate + L-glutamate | cytoplasm | 2.6.1.1, 2.6.1.5, 2.6.1.57, 2.6.1.9 | 992034.3.1125_10_21.peg | -
prephenate dehydrogenase | NAD+ + Prephenate => 3-(4-hydroxyphenyl)pyruvate + CO2 + NADH | cytoplasm | 1.3.1.12 | 992034.3.1494_24.peg | -
PrephenateNADP+ oxidoreductase(decarboxylating) | NADP+ + Prephenate => 3-(4-hydroxyphenyl)pyruvate + CO2 + NADPH | cytoplasm | 1.3.1.13 | AYS31_RS07070 or WP_001877659.1 | -
ATP:[protein]-L-tyrosine O-phosphotransferase (receptor-type) | ATP + H+ + Protein tyrosine <=> Protein Tyrosine Phosphate + ADP | cytoplasm | - | WP_001168582.1 | -

Genes: AYS31_RS07470, AYS31_RS01740, 992034.3.1494_24.peg, AYS31_RS07070, WP_001877659.1, WP_001168582.1, 992034.3.1125_10_21.peg

Subsystem: Tyrosine metabolism